One subsystem of Gut microbiome atlas model msp_1523, a genome-scale metabolic model of Desulfovibrio sp. Dsv1 (metagenomic species pangenome msp_1523): 10 reactions.
The model file names no subsystems; reactions are grouped by the subsystem or pathway that their identifiers have in BiGG, VMH, KEGG or MetaCyc, so a group may be only a fragment of its pathway.

1. Pyruvaldehyde:NAD+ oxidoreductase, EC 1.2.1.22, 1.2.1.23
   H2O + NAD + 2-Oxopropanal -> NADH + Pyruvate + 2 H+  (cytosol)

2. ATP:pyruvate,water phosphotransferase, EC 2.7.9.2
   H2O + ATP + Pyruvate -> Phosphate + AMP + Phosphoenolpyruvate + H+  (cytosol)

3. Acetyl-CoA:formate C-acetyltransferase, EC 2.3.1.54
   CoA + Pyruvate -> Acetyl-CoA + Formate  (cytosol)

4. (S)-Malate:NADP+ oxidoreductase(oxaloacetate-decarboxylating), EC 1.1.1.38, 1.1.1.39, 1.1.1.40, 4.1.1.3
   NAD + L-Malate <-> NADH + CO2 + Pyruvate  (cytosol)

5. (S)-Malate:NADP+ oxidoreductase(oxaloacetate-decarboxylating), EC 1.1.1.38, 1.1.1.39, 1.1.1.40, 4.1.1.3
   NADP + L-Malate <-> NADPH + CO2 + Pyruvate  (cytosol)

6. (R)-Lactate:NAD+ oxidoreductase, EC 1.1.1.28
   NADH + Pyruvate + H+ -> NAD + D-Lactate  (cytosol)

7. (R)-Lactate:ferricytochrome-c 2-oxidoreductase, EC 1.1.2.4, 1.1.2.5
   2 Cytochrome c3+ + D-Lactate -> Pyruvate + 2 H+ + 2 Cytochrome c2+  (cytosol)

8. Acetyl adenylate:CoA ligase (AMP-forming), EC 6.2.1.1
   CoA + Acetyl adenylate -> AMP + Acetyl-CoA  (cytosol)

9. Acetate:CoA ligase (AMP-forming), EC 6.2.1.1
   PPi + Acetyl adenylate -> ATP + Acetate + H+  (cytosol)

10. (S)-lactaldehyde:NAD+ oxidoreductase, EC 1.2.1.21, 1.2.1.22
   H2O + NAD + L-Lactaldehyde -> NADH + 2 H+ + L-Lactate  (cytosol)

Subsystem: Pyruvate metabolism